ModelinRefCondition_indole_c (bgoli/cbmpy-dev): Vitamins and Cofactor Biosynthesis
Organism: an organism or community that the file does not name
4 reactions.
The model file names no subsystems; reactions are grouped by the subsystem or pathway that their identifiers have in BiGG, VMH, KEGG or MetaCyc, so a group may be only a fragment of its pathway.

reaction | equation | compartment | EC | gene rule | PMID
cob(II)yrinic acid a,c-diamide reductase | Nicotinamide adenine dinucleotide - reduced + 2 Cob(II)yrinate a,c diamide -> H+ + Nicotinamide adenine dinucleotide + 2 Cob(I)yrinate a,c diamide | cytosol | - | - | -
phosphopantothenate-cysteine ligase | CTP + L-Cysteine + D-4'-Phosphopantothenate -> H+ + Phosphate + CDP + N-((R)-4-Phosphopantothenoyl)-L-cysteine | cytosol | 6.3.2.5 | - | -
adenosylcobinamide-phosphate synthase | ATP + Adenosyl cobyrinate hexaamide, Adenosylcobyric acid + D-1-Aminopropan-2-ol O-phosphate -> ADP + H+ + Adenosyl cobinamide phosphate + Phosphate | cytosol | 6.3.1.10 | - | -
adenosylcobinamide-phosphate synthase | ATP + Adenosyl cobyrinate hexaamide, Adenosylcobyric acid + 1-Aminopropan-2-ol -> ADP + H+ + Phosphate + Adenosyl cobinamide | cytosol | 6.3.1.10 | - | -